Arachidonic acid metabolism in Dinoroseobacter shibae (strain DFL 12)
Subsystem of Path2Models BMID000000140832, a genome-scale metabolic model of Dinoroseobacter shibae (strain DFL 12). It holds 3 reactions and 4 genes.
The model assigns no subsystems; reactions are grouped by the KEGG pathway of their KEGG reaction, so a group may be only a fragment of its pathway. Arrows are two-way because the pipeline did not curate directions.

- 15(S)-HPETE(1-) + 2 glutathione ⇌ glutathione disulfide(2-) + H2O + 15(S)-HETE(1-) in the intracellular. Glutathione: 15-HPETE oxidoreductase (EC 1.11.1.9), encoded by Dshi_2055.
- 2 glutathione + 5(S)-HPTE ⇌ glutathione disulfide(2-) + H2O + 5-hydroxy-6E,8Z,11Z,14Z-icosatetraenoate in the intracellular. Glutathione: 5-HPETE oxidoreductase (EC 1.11.1.9), encoded by Dshi_2055.
- H(+) + an L-amino acid + leukotriene C4 ⇌ 5-L-glutamyl amino acid + leukotriene D4 in the intracellular. (5-Glutamyl)-peptide:amino-acid 5-glutamyltransferase (EC 2.3.2.2), encoded by Dshi_0071 or Dshi_0675 or Dshi_4194.

Genes: Dshi_2055, Dshi_0071, Dshi_0675, Dshi_4194